One subsystem of AGORA2 Bacillus cereus VD133, a genome-scale metabolic model of Bacillus cereus VD133, version 2.01: 19 reactions and 32 genes.

1. ATP phosphoribosyltransferase, EC 2.4.2.17
   ATP + 5-Phospho-alpha-D-ribose 1-diphosphate => Diphosphate + 1-(5-Phosphoribosyl)-ATP  (cytosol)
   Genes: 1053233.3.887_2.peg or 1053233.3.888_1.peg

2. phosphoribosyl-ATP pyrophosphatase, EC 3.6.1.31
   H2O + 1-(5-Phosphoribosyl)-ATP => H+ + Diphosphate + 1-(5-Phosphoribosyl)-AMP  (cytosol)
   Genes: 1053233.3.895_4.peg

3. phosphoribosyl-AMP cyclohydrolase, EC 3.5.4.19
   H2O + 1-(5-Phosphoribosyl)-AMP => 1-(5-Phosphoribosyl)-5-[(5-phosphoribosylamino)methylideneamino]imidazole-4-carboxamide  (cytosol)
   Genes: 1053233.3.894_5.peg

4. 1-(5-phosphoribosyl)-5-[(5-phosphoribosylamino)methylideneamino)imidazole-4-carboxamide isomerase, EC 5.3.1.16
   1-(5-Phosphoribosyl)-5-[(5-phosphoribosylamino)methylideneamino]imidazole-4-carboxamide <=> 5-[(5-phospho-1-deoxyribulos-1-ylamino)methylideneamino]-1-(5-phosphoribosyl)imidazole-4-carboxamide  (cytosol)
   Genes: 1053233.3.892_6.peg

5. Imidazole-glycerol-3-phosphate synthase, EC 2.4.2.-
   L-glutamine + 5-[(5-phospho-1-deoxyribulos-1-ylamino)methylideneamino]-1-(5-phosphoribosyl)imidazole-4-carboxamide => 5-Amino-1-(5-Phospho-D-ribosyl)imidazole-4-carboxamide + D-erythro-1-(Imidazol-4-yl)glycerol 3-phosphate + L-glutamate + H+  (cytosol)
   Genes: 1053233.3.891_7.peg

6. imidazoleglycerol-phosphate dehydratase, EC 4.2.1.19
   D-erythro-1-(Imidazol-4-yl)glycerol 3-phosphate => H2O + 3-(Imidazol-4-yl)-2-oxopropyl phosphate  (cytosol)
   Genes: 1053233.3.890_8.peg

7. Histidinol-phosphate aminotransferase (EC 2.6.1.9)
   2-Oxoglutarate + L-Histidinol phosphate <=> L-glutamate + 3-(Imidazol-4-yl)-2-oxopropyl phosphate  (cytosol)
   Genes: 1053233.3.1001_9.peg or 1053233.3.2454_9.peg

8. histidinol-phosphatase, EC 3.1.3.15
   H2O + L-Histidinol phosphate => L-Histidinol + phosphate  (cytosol)
   Genes: 1053233.3.1687_14.peg or 1053233.3.896_11.peg

9. histidinol dehydrogenase, EC 1.1.1.23
   H2O + L-Histidinol + 2 NAD+ => 3 H+ + L-histidine + 2 NADH  (cytosol)
   Genes: 1053233.3.889_15.peg

10. Formation of Methyl-Histidine
   S-Adenosyl-L-methionine + L-histidine <=> 3-Methylhistidine + S-Adenosyl-L-homocysteine + H+  (cytosol)
   Genes: IIU_RS03205 or WP_000444386.1

11. Histidase, EC 4.3.1.3
   L-histidine => Ammonium + Urocanate  (cytosol)
   Genes: WP_016111172.1 or IIU_RS21920

12. Urocanase, EC 4.2.1.49
   H2O + Urocanate => 4-Imidazolone-5-propanoate  (cytosol)
   Genes: IIU_RS21915 or WP_000416946.1

13. Imidazolonepropionase, EC 3.5.2.7
   4-Imidazolone-5-propanoate + H2O => N-Formimidoyl-L-glutamate + H+  (cytosol)
   Genes: (IIU_RS21910 or WP_000887540.1) or (IIU_RS24590 or WP_000711563.1)

14. formimidoylglutamase, EC 3.5.3.8
   N-Formimidoyl-L-glutamate + H2O + H+ => Formamide + L-glutamate  (cytosol)
   Genes: IIU_RS21905 or IIU_RS25320

15. L-histidinol:NAD+ oxidoreductase
   L-Histidinol + NAD+ <=> H+ + L-Histidinal + NADH  (cytosol)
   Genes: (WP_000490301.1 or IIU_RS04450 or WP_016109653.1) or (IIU_RS04450 or WP_000490301.1 or WP_016109653.1)

16. L-histidinal:NAD+ oxidoreductase
   H2O + L-Histidinal + NAD+ => 2 H+ + L-histidine + NADH  (cytosol)
   Genes: (WP_000490301.1 or IIU_RS04450 or WP_016109653.1) or (IIU_RS04450 or WP_000490301.1 or WP_016109653.1)

17. Imidazole Acetaldeyde Dehydrogenase, EC 1.2.1.3
   H2O + imidazole-4-acetaldehyde + NAD+ => 2 H+ + imidazol-4-ylacetate + NADH  (cytosol)
   Genes: WP_000028382.1 or IIU_RS03570 or IIU_RS26715

18. iad[c] amidohydrolase, EC 3.5.1.4
   H2O + Indole-3-acetamide => indole-3-acetate + Ammonium  (cytosol)
   Genes: IIU_RS23815

19. N-Formyl-L-aspartate amidohydrolase
   H2O + N-Formyl-L-aspartate <=> L-aspartate + Formate  (cytosol)
   Genes: IIU_RS08515

Genes: IIU_RS03205, WP_000444386.1, 1053233.3.887_2.peg, 1053233.3.888_1.peg, IIU_RS21905, IIU_RS25320, WP_016111172.1, IIU_RS21920, 1053233.3.889_15.peg, WP_000490301.1, IIU_RS04450, WP_016109653.1, 1053233.3.1687_14.peg, 1053233.3.896_11.peg, 1053233.3.1001_9.peg, 1053233.3.2454_9.peg, 1053233.3.891_7.peg, 1053233.3.890_8.peg, WP_000028382.1, IIU_RS03570, IIU_RS26715, IIU_RS23815, IIU_RS21910, WP_000887540.1, IIU_RS24590, WP_000711563.1, IIU_RS08515, 1053233.3.894_5.peg, 1053233.3.895_4.peg, 1053233.3.892_6.peg, IIU_RS21915, WP_000416946.1

Subsystem: Histidine metabolism